One subsystem of SRR9222439.asm1 (Gibbons-Lab/2021_microbiome_course_data), a genome-scale metabolic model of an organism or community that the file does not name: 54 reactions and 8 genes.
The model file names no subsystems; reactions are grouped by the subsystem or pathway that their identifiers have in BiGG, VMH, KEGG or MetaCyc, so a group may be only a fragment of its pathway.

reaction | equation | compartment | EC | gene rule | PMID
Acyl CoA dehydrogenase  cis hexadec 9 enoyl CoA | FAD + Hexadecenoyl-CoA (n-C16:1CoA) ⇌ FADH2 + (E)-hexadec-2-enoyl-CoA | cytosol | - | - | -
3 hydroxyacyl CoA dehydratase  3 hydroxy  9Z  hexadecenyl CoA | S 3 hydroxy 9Z hexadecenyl CoA ⇌ H2O + (E)-hexadec-2-enoyl-CoA | cytosol | - | - | -
3 hydroxyacyl CoA dehydratase  3 hydroxynonanoyl CoA | H2O + Nona 2 enoyl CoA ⇌ 3 Hydroxynonanoyl CoA | cytosol | - | - | -
3 hydroxyacyl CoA dehydrogenase  3 oxononaryl CoA | 3 Hydroxynonanoyl CoA + NAD+ → 3 Oxononanoyl CoA + H+ + NADH | cytosol | - | - | -
3 hydroxyacyl CoA dehydratase  3 hydroxyphenylnonanoyl CoA | H2O + Phenyl nona 2 enoyl CoA ⇌ 3 Hydroxyphenylnonanoyl CoA | cytosol | - | - | -
3 hydroxyacyl CoA dehydrogenase  3 oxophenynonanoyl CoA | 3 Hydroxyphenylnonanoyl CoA + NAD+ → 3 Oxophenylnonanoyl CoA + H+ + NADH | cytosol | - | - | -
3 hydroxyacyl CoA dehydratase  3 hydroxy  7Z  tetradecenyl CoA | S 3 hydroxy 7Z tetradecenyl CoA ⇌ H2O + Trans cis tetradeca 2 7 dienoyl CoA | cytosol | - | - | -
3 hydroxyacyl CoA dehydratase  3 hydroxy  5Z  dodedecenyl CoA | S 3 hydroxy 5Z dodedecenyl CoA ⇌ Trans cis dodedeca 2 5 dienoyl CoA + H2O | cytosol | - | - | -
3 hydroxyacyl CoA dehydratase  3 hydroxy  5Z 8Z  tetradec dienyl CoA | S 3 hydroxy 5Z 8Z tetradecedienyl CoA ⇌ H2O + Trans cis cis tetradec 2 5 8 trienoyl CoA | cytosol | - | - | -
Linoleoyl-CoA hydrolase (18:2(9Z,12Z)) | H2O + Linoleic coenzyme A → CoA + H+ + Linoleic acid (all cis C18:2) n-6 | cytosol | 3.1.2.2 | - | -
Fatty acid  CoA ligase  tetradecenoate | ATP + CoA + Tetradecenoate (n-C14:1) → AMP + Diphosphate + Tetradecenoyl-CoA (n-C14:1CoA) | cytosol | 6.2.1.3 | k141_38_102 or k141_56_215 | -
Fatty acid  CoA ligase  pentanoate | ATP + CoA + Pentanoate → AMP + Diphosphate + Pentanoyl-CoA | cytosol | - | k141_56_215 | -
Fatty acid  CoA ligase  hexanoate | ATP + CoA + Hexanoate (n-C6:0) → AMP + Hexanoyl-CoA (n-C6:0CoA) + Diphosphate | cytosol | - | k141_56_215 | -
3 hydroxyacyl CoA dehydrogenase  3 oxo  9Z  hexadecenyl CoA | S 3 hydroxy 9Z hexadecenyl CoA + NAD+ → 3 oxo 9Z hexadecenyl CoA + H+ + NADH | cytosol | - | - | -
Acetyl CoA C acyltransferase  cis tetradec 7 enoyl CoA | 3 oxo 9Z hexadecenyl CoA + CoA → Acetyl-CoA + Tetradecenoyl-CoA (n-C14:1CoA) | cytosol | - | - | -
Fatty acid synthase  n C80   lumped reaction | Acetyl-CoA + 8 H+ + 3 Malonyl CoA + 6 NADPH → 3 CO2 + 4 CoA + 2 H2O + 6 NADP+ + Octanoate (n-C8:0) | cytosol | 2.3.1.85 | k141_67_31 or k141_72_40 | -
Fatty acid synthase  n C100 | 3 H+ + Malonyl CoA + 2 NADPH + Octanoate (n-C8:0) → CO2 + CoA + Decanoate (n-C10:0) + H2O + 2 NADP+ | cytosol | 2.3.1.85 | k141_67_31 or k141_72_40 | -
Fatty acid synthase  n C120 | Decanoate (n-C10:0) + 3 H+ + Malonyl CoA + 2 NADPH → CO2 + CoA + Dodecanoate (n-C12:0) + H2O + 2 NADP+ | cytosol | 2.3.1.85 | k141_67_31 or k141_72_40 | -
Fatty acid synthase  n C140 | Dodecanoate (n-C12:0) + 3 H+ + Malonyl CoA + 2 NADPH → CO2 + CoA + H2O + 2 NADP+ + Tetradecanoate (n-C14:0) | cytosol | 2.3.1.85 | k141_67_31 or k141_72_40 or k141_76_121 | -
Fatty acid synthase  n C160 | 3 H+ + Malonyl CoA + 2 NADPH + Tetradecanoate (n-C14:0) → CO2 + CoA + H2O + Hexadecanoate (n-C16:0) + 2 NADP+ | cytosol | 2.3.1.85 | k141_67_31 or k141_72_40 | -
Fatty acid synthase  n C180 | 3 H+ + Hexadecanoate (n-C16:0) + Malonyl CoA + 2 NADPH → CO2 + CoA + H2O + 2 NADP+ + Octadecanoate (n-C18:0) | cytosol | 2.3.1.85 | k141_67_31 or k141_72_40 | -
Fatty acid oxidation (octadecanoate) | ATP + 9 CoA + 8 FAD + 8 H2O + 8 NAD+ + Octadecanoate (n-C18:0) → 9 Acetyl-CoA + AMP + 8 FADH2 + 8 H+ + 8 NADH + Diphosphate | cytosol | - | - | -
Fatty acid synthase  n C181 | 4 H+ + Hexadecanoate (n-C16:0) + Malonyl CoA + 3 NADPH + O2 → CO2 + CoA + 3 H2O + 3 NADP+ + Octadecenoate (n-C18:1) | cytosol | - | k141_67_31 | -
Fatty acid synthase  n C161 | 4 H+ + Malonyl CoA + 3 NADPH + O2 + Tetradecanoate (n-C14:0) → CO2 + CoA + 3 H2O + Hexadecenoate (n-C16:1) + 3 NADP+ | cytosol | - | k141_67_31 | -
Long-Chain-Fatty-Acid Coenzyme A Ligase | ATP + CoA + Dodecanoate (n-C12:0) → AMP + Dodecanoyl-CoA (n-C12:0CoA) + Diphosphate | cytosol | - | k141_38_102 or k141_56_215 | -
3 hydroxyacyl CoA dehydrogenase  3 oxo  7Z  tetradecenyl CoA | S 3 hydroxy 7Z tetradecenyl CoA + NAD+ → 3 oxo 7Z tetradecenyl CoA + H+ + NADH | cytosol | - | - | -
3 hydroxyacyl CoA dehydrogenase  3 oxo  5Z  dodedecenyl CoA | S 3 hydroxy 5Z dodedecenyl CoA + NAD+ → 3 oxo 5Z dodedecenyl CoA + H+ + NADH | cytosol | - | - | -
3 hydroxyacyl CoA dehydrogenase  3 oxo  5Z 8Z  tetradec dienyl CoA | S 3 hydroxy 5Z 8Z tetradecedienyl CoA + NAD+ → 3 oxo 5Z 8Z tetradec dienyl CoA + H+ + NADH | cytosol | - | - | -
Palmitoyl Coenzyme A Hydrolase | H2O + Vaccenyl coenzyme A → CoA + H+ + Vaccenic acid | cytosol | - | - | -
Acetyl CoA C acyltransferase  3 oxoheptaryl CoA | 3 oxoheptanoyl CoA + CoA → Acetyl-CoA + Pentanoyl-CoA | cytosol | - | - | -
Acetyl CoA C acyltransferase  3 oxophenyldecanoyl CoA | 3 Oxophenyldecanoyl CoA + CoA → Acetyl-CoA + Phenyl Octanoyl CoA Phe C80CoA | cytosol | - | - | -
Acyl CoA dehydrogenase  Phenyloctanoyl CoA | FAD + Phenyl Octanoyl CoA Phe C80CoA + 2 H+ ⇌ FADH2 + Phenyl octa 2 enoyl CoA | cytosol | - | - | -
Acetyl CoA C acyltransferase  3 oxophenyloctanoyl CoA | 3 Oxophenyloctanoyl CoA + CoA → Acetyl-CoA + Phenyl Hexanoyl CoA Phe C160CoA | cytosol | - | - | -
Acyl CoA dehydrogenase  Phenylhexanoyl CoA | FAD + Phenyl Hexanoyl CoA Phe C160CoA + 2 H+ ⇌ FADH2 + Phenyl hexa 2 enoyl CoA | cytosol | - | - | -
3 hydroxyacyl CoA dehydratase  3 hydroxyphenylhexanoyl CoA | H2O + Phenyl hexa 2 enoyl CoA ⇌ 3 Hydroxyphenylhexanoyl CoA | cytosol | - | - | -
3 hydroxyacyl CoA dehydrogenase  3 oxophenyhexanoyl CoA | 3 Hydroxyphenylhexanoyl CoA + NAD+ → 3 Oxophenylhexanoyl CoA + H+ + NADH | cytosol | - | - | -
Acetyl CoA C acyltransferase  3 oxophenylheptanoyl CoA | 3 Oxophenylheptanoyl CoA + CoA → Acetyl-CoA + Phenyl Pentanoyl CoA Phe C50CoA | cytosol | - | - | -
Acyl CoA dehydrogenase  Phenylpentanoyl CoA | FAD + Phenyl Pentanoyl CoA Phe C50CoA + 2 H+ ⇌ FADH2 + Phenyl pent 2 enoyl CoA | cytosol | - | - | -
Acetyl CoA C acyltransferase  3 oxophenylpentaoyl CoA | 3 Oxophenylpentanoyl CoA + CoA → Acetyl-CoA + 3 Phenyl propionyl CoA Phe C30 CoA | cytosol | - | - | -
Acyl CoA dehydrogenase  Phenylpropionyl CoA | FAD + 3 Phenyl propionyl CoA Phe C30 CoA + 2 H+ ⇌ Cinnamoyl CoA + FADH2 | cytosol | - | - | -
Cinnamoyl CoA Hydrolase | Cinnamoyl CoA + H2O → Trans-Cinnamate + CoA + H+ | cytosol | - | - | -
Acetyl CoA C acyltransferase  3 oxophenylbutyryl CoA | 3 Oxophenylbutanoyl CoA + CoA → Acetyl-CoA + Phenylacetyl-CoA | cytosol | - | - | -
Acetyl CoA C acyltransferase  3 oxo 6 acetylthiohexanoyl CoA | 3 Oxo 6 acetylthiohexanoyl CoA + CoA → 4 Acetylthiobutanoyl CoA + Acetyl-CoA | cytosol | - | - | -
Acyl CoA dehydrogenase  4 acetylthiobutanoyl CoA | 4 Acetylthiobutanoyl CoA + FAD + 2 H+ ⇌ 4 acetylthiobut 2 enoyl CoA + FADH2 | cytosol | - | - | -
Acetyl CoA C acyltransferase  cis dodedec 3 enoyl CoA  C121d3 | 3 oxo 5Z tetradecenyl CoA + CoA → Acetyl-CoA + Cis dodedec 3 enoyl CoAdodedecenoyl CoA n C121d3CoA | cytosol | - | - | -
Dodecenyl coa cis trans isomerization  cis dodec 3 enoyl CoA | Cis dodedec 3 enoyl CoAdodedecenoyl CoA n C121d3CoA → Trans-Dodec-2-enoyl-CoA | cytosol | - | - | -
Acetyl CoA C acyltransferase  4 cis decenoyl CoA | 3 oxo 6Z dodedecenyl CoA + CoA → Acetyl-CoA + 4 cis decenoyl CoA | cytosol | - | - | -
Acyl CoA dehydrogenase  4 cis decenoyl CoA | 4 cis decenoyl CoA + FAD + 2 H+ ⇌ 2 trans 4 cis decadienoyl CoA + FADH2 | cytosol | - | - | -
2 4 dienoyl CoA reductase | 2 trans 4 cis decadienoyl CoA + H+ + NADPH → Trans-Dec-2-enoyl-CoA + NADP+ | cytosol | - | - | -
Malonyl-CoA Decarboxylase cytoplasmic | H+ + Malonyl CoA → Acetyl-CoA + CO2 | cytosol | 4.1.1.9 | k141_11_1 and k141_38_2 and k141_56_32 | -
Fatty acid CoA thioesterase  heptanoate | H2O + Heptanoyl-COA → CoA + H+ + Heptanoate | cytosol | - | - | -
Acyl-CoA synthetase (7:0) | ATP + CoA + Heptanoate → AMP + Heptanoyl-COA + Diphosphate | cytosol | - | k141_56_215 | -
Fatty acid CoA thioesterase  nonanoate | H2O + Nonanoyl CoA → CoA + H+ + Nonanoate | cytosol | - | - | -
Fatty acid  CoA ligase  nonanoic acid | ATP + CoA + Nonanoate → AMP + Nonanoyl CoA + Diphosphate | cytosol | - | k141_56_215 | -

Genes: k141_38_102, k141_56_215, k141_67_31, k141_72_40, k141_76_121, k141_11_1, k141_38_2, k141_56_32

Subsystem: Fatty Acid Metabolism